AGORA2 Escherichia coli KTE172: Exchange/demand reaction
Organism: Escherichia coli KTE172
548 reactions and 103 genes.

- ATP + Water => ADP + proton + hydrogenphosphate in the cytosol. Demand for ATP, Cytosolic, no gene assigned.
- => DNA replication in the cytosol. DNA replication, encoded by unknown genes and G434_RS09710 and G434_RS05210 and G434_RS12980 and G434_RS17265 and G434_RS13200 and G434_RS08600 and unknown genes and G434_RS03645 and G434_RS09720 and G434_RS09195 and G434_RS00440 and unknown gene and G434_RS02605 and (G434_RS07980 or G434_RS24015) and unknown genes and G434_RS22595 and G434_RS09705 and G434_RS16460 and G434_RS13150.
- => Protein biosynthesis in the cytosol. Protein biosynthesis, encoded by G434_RS11880 and G434_RS11760 and G434_RS12985 and G434_RS15500 and G434_RS12505 and G434_RS11890 and (G434_RS04505 or G434_RS11900) and G434_RS15515 and G434_RS11805 and G434_RS01345 and G434_RS11860 and G434_RS11870 and G434_RS11835 and G434_RS11925 and G434_RS10095 and G434_RS09700 and G434_RS11810 and G434_RS11800 and G434_RS20915 and G434_RS16505 and G434_RS20515 and G434_RS11910 and G434_RS08375 and G434_RS12210 and G434_RS07285 and G434_RS10475 and G434_RS11815 and G434_RS07030 and G434_RS02595 and unknown gene and G434_RS05980 and G434_RS11855 and G434_RS12400 and G434_RS15970 and G434_RS05285 and G434_RS11790 and G434_RS11820 and G434_RS11885 and G434_RS10480 and G434_RS11795 and G434_RS05970 and G434_RS08370 and G434_RS11830 and G434_RS11960 and G434_RS07290 and G434_RS11875 and G434_RS12205 and G434_RS10100 and unknown gene and G434_RS11845 and G434_RS20525 and G434_RS01170 and G434_RS17870 and unknown gene and G434_RS08365 and G434_RS11850 and G434_RS20520 and G434_RS11905 and G434_RS11865 and G434_RS07300 and G434_RS11755 and G434_RS05190 and G434_RS19430 and G434_RS00495 and (G434_RS08595 or G434_RS04500) and G434_RS11825 and (G434_RS07650 or G434_RS14055) and G434_RS11840 and G434_RS19765 and G434_RS12405 and G434_RS11570 and G434_RS15100 and G434_RS20510 and G434_RS11915 and G434_RS20505 and unknown gene and G434_RS03365.
- => RNA transcription in the cytosol. RNA transcription, encoded by unknown gene and G434_RS08360 and G434_RS13030 and G434_RS11920 and G434_RS12975 and G434_RS08355 and G434_RS15705 and unknown gene and G434_RS12485 and G434_RS09695 and G434_RS15510 and unknown gene and G434_RS16805.
Boundary reactions, cytosol, leaves the system: 4-Hydroxy-benzyl alcohol; 5-deoxyribose; S-Adenosyl-4-methylthio-2-oxobutanoate; Hydroquinone; Sodium; Biotin; 5-Deoxyadenosine; [ThiS protein].
Boundary reactions, cytosol, both ways: 4,5-dihydroxy-2,3-pentanedione; Produced biomass; Peptidoglycan polymer (n-1 subunits); Sulfur; Thiocarboxy-[ThiS protein].
Boundary reactions, extracellular space, both ways: 1,5-Diaminopentane; 1-hydroxy S-ibuprofen; 1-hydroxy S-ibuprofen-glucuronide; 1-OH-midazolam-glucuronide; 1-OH-midazolam; 2-Dehydro-3-deoxy-D-gluconate; 2-Demethylmenaquinone 8; 2-hydroxy-atorvastatin-acid / ortho-hydroxy-atorvastatin acid; 2-hydroxy-atorvastatin-acyl-glucuronide; 2-hydroxy-atorvastatin-lactone / ortho-hydroxy-atorvastatin lactone; 2-hydroxy-atorvastatin-lactone-glucuronide; 2-hydroxy-S-ibuprofen; 2-hydroxy S-ibuprofen-glucuronide; 2-Hydroxycarbamazepine; 2-Hydroxy Carbamazepine Glucuronide; 2-Hydroxymetronidazole; 2-Hydroxymetronidazole Glucuronide; (3,4-dihydroxyphenyl)acetate; L-dopa; 3-hydroxy S-ibuprofen; 3-hydroxy S-ibuprofen-glucuronide; 3-Hydroxyphenylacetate; 3-methoxy-acetaminophen; 3-Hydroxycarbamazepine; 3-Hydroxy Carbamazepine Glucuronide; 3-Hydroxydesloratadine; 3-Hydroxydesloratadine Glucuronide; 3-Hydroxy N-Desethylamiodarone (3-Hydroxy_MDEA) (M8); 3-Hydroxy N-Desethylamiodarone Glucuronide (3-Hydroxy_MDEA_Glc) (M15); 3-Hydroxymorphinan; 3-Hydroxymorphinan O-Glucuronide; 4-Aminobutanoate; 4-Dehydroxytempol; 4-Dehydroxytempol 1-O-Glucuronide; 4-OH-midazolam-glucuronide; 4-Hydroxydiclofenac; 4-Hydroxydiclofenac Glucuronide; 4-Hydroxybenzyl Ketoprofen; 4-Hydroxybenzyl Ketoprofen Glucuronide; 4-Hydroxy Levamisole (M1); 4-Hydroxy Levamisole Glucuronide; 4-Hydroxymethamphetamine; 4-Hydroxymethamphetamine Glucuronide; 4-Hydroxypropanolol; 4-Hydroxypropranolol Glucuronide; 4-Hydroxytriazolam; 4-Hydroxy Triazolam Glucuronide; 4-Hydroxyvoriconazole; 4-Hydroxyvoriconazole Glucuronide; 4-OH-midazolam; 5-Aminosalicylic Acid (Mesalamine); 5-Fluorouracil; 5-Hydroxy-Sulfapyridine; 5-Hydroxy-Sulfapyridine-O-Glucuronide; 5-hydroxy-fluvastatin; 5-hydroxy-fluvastatin-glucuronide; 6-beta-OH-gliclazide; 6-beta-OH-gliclazide-glucuronide; 6-hydroxy-fluvastatin; 6-hydroxy-fluvastatin-glucuronide; 7-Aminoclonazepam; 7-beta-OH-gliclazide; 7-beta-OH-gliclazide-glucuronide; 7-hydroxy-Efavirenz; 7-hydroxy-Efavirenz Glucuronide; 8,14-Dihydroxyefavirenz; 8,14-Dihydroxyefavirenz Glucuronide; 8-hydroxy-Efavirenz; 8-hydroxy-Efavirenz Glucuronide; L-cysteate(1-); N-Hydroxylated Phenacetin; N-Hydroxylated Phenacetin Glucuronide; R-6-Hydroxywarfarin; R-6-Hydroxywarfarin Glucuronate; R-7-Hydroxywarfarin; R-7-Hydroxy Warfarin Glucuronate; R-8-Hydroxywarfarin; R-8-Hydroxywarfarin Glucuronate; S-4-Hydroxywarfarin; S-4-Hydroxywarfarin Glucuronate; S-6-Hydroxywarfarin; S-6-Hydroxywarfarin Glucuronate; Acetate; N-Acetyl-5-Aminosalicylic Acid; Acetyl 4-Aminobenzoylglycine; Acetyl 4-Aminobenzoylglycine Glucuronide; Acetoacetate; Acetaldehyde; N-acetyl-D-glucosamine; N-Acetylisoniazid; acetaminophen/ paracetamol; Acetaminophen Glucuronide; Acetaminophen glucuronide; Adenosine; Adenosylcobalamin; 2-Oxoglutarate; D-alanine; L-alanine; L-alanyl-L-aspartate; L-alanyl-L-glutamine; L-alanyl-L-glutamate; L-alanylglycine; L-alanyl-L-histidine; L-alanyl-L-leucine; L-alanyl-L-threonine; Allantoin; 4-Hydroxyalprazolam; 4-Hydroxyalprazolam Glucuronide; Alpha-Hydroxyalprazolam; Alpha-Hydroxyalprazolam Glucuronide; Desmethylalfentanil (AM14); Desmethylalfentanil Glucuronide (AM14 Glucuronide); AM1c (cyclosporine); AM1c-glucuronide (cyclosporine); N-(4-Hydroxyphenyl)Propanamide (AM5); N-(4-Hydroxyphenyl)Propanamide Glucuronide (AM5 Glucuronide); Desmethylnoralfentanil (AM6); Desmethylnoralfentanil Glucuronide (AM6 Glucuronide); Amiodarone; Carboxylamiodarone (M12); Carboxylamiodarone Glucuronide (M19); Amiodarone Glucuronide (M16); 4-Aminobenzoylglycine; 4-Aminobenzoylglycine Glucuronide; Oxidation Product Of M3 M6; Amantadine M6 Glucuronide; 7-Amino Nitrozepam; L-arabinose; Arbutin; L-arginine; arsenite; arsenate; L-aspartate; atorvastatin-acid; atorvastatin-acyl-glucuronide / G2; atorvastatin-ether-glucuronide -G1; atorvastatin-lactone; atorvastatin-lactone-ether-glucuronide / G3; (Bis-(P-Hydroxyphenyl)-Pyridyl-2-Methane; Bis-(P-Hydroxy-Phenyl)-Pyridyl-2-Methane Glucuronide; BILR 355; BILR M10; BILR M12; BILR M14; BILR M15; BILR M16; BILR M7; Bosentan; Bosentan Glucuronide; Biotin.
Boundary reactions, extracellular space, both ways: Butyrate; butanesulfonate; benzoate; Benzoic Acid Glucuronide; Benzamide; calcium(2+); S-carboxy ibuprofen; S-carboxy ibuprofen glucuronide; Cob(I)alamin; Cob(II)alamin; Carbamazepine; Carbamazepine Glucuronide; Cadmium; CD6168; CD6168 Glucuronide; L-cysteinylglycine; Chloramphenicol; Chloramphenicol 3-Glucuronide; Choline; Citrate; Chloride; Celecoxib; Carboxycelecoxib; Carboxycelecoxib Glucuronide; Celecoxib Glucuronide; Clopidogrel Carboxylic Acid; Clopidogrel Acyl-Beta-D-Glucuronide; Carbon dioxide; Co2+; L-Carnitine; cerivastatin-M1; cerivastatin-M23; cytosine; crotonobetaine; Cu2+; cerivastatin-M1-glucuronide; cerivastatin-M23-glucuronide; Cyanate; Cytidine; Clonazepam; Deaminated Amiodarone (M5); Deaminated Amiodarone Glucuronide (M14); 2-deoxyadenosine; Diclofenac; Diclofenac Acyl Glucuronide; Deoxycytidine; laurate; Di-N-Desethylamiodarone (DDEA); Di-N-Desethylamiodarone Glucuronide Conjugate (DDEA_Glc); Desmethylastemizole; Desmethylastemozole Glucuronide; Gemcitabine; 2,2-Difluorodeoxyuridine; Deoxyguanosine; 5,6-Dihydro-5-fluorouracil; 2,3-dihydroxicinnamic acid; 3-(2,3-Dihydroxyphenyl)propanoate; Digoxin; Digoxin 16-Glucuronide; Deoxyinosine; Deleobuvir; Deleobuvir Glucuronide; Dimethylamine; Dimethyl sulfide; Dimethyl sulfoxide; 5-O-Desmethyl Donepezil; 6-O-Desmethyldonepezil; Donepezil Metabolite M11; Donepezil Metabolite M12; Donepezil Metabolite M13; Donepezil Metabolite M14; Donepezil Metabolite M9; Etravarine Dihydroxylated (M4, M5, M6); Etravarine Dihydroxylated Glucuronide; Dihydroxyvoriconazole; Dihydroxyvoriconazole Glucuronide; Dopamine; 2-deoxy-D-ribose; Deoxyuridine; Dextrorphan; Dextrorphan O-Glucuronide; Efavirenz; Efavirenz Glucuronide; Eltrombopag; Eltrombopag Glucuronide (M2); Eltrombopag M3 (Glucuronide Conjugate); Eltrombopag M4 (Glucuronide Conjugate); Estradiol c; 17beta-estradiol 3-glucosiduronic acid; Estriol c; 16-Glucuronide-estriol; Estrone cytosol; estrone 3-glucosiduronic acid; Ethanolamine; ethanesulfonate; Ethanol; Ezetimibe; Ezetimibe Glucuronide; 5-Fluorocytosine; Fe2+; Fe3+; Ferrichrome; Formate; D-Fructose; L-Fucose 1-phosphate; Fumarate; fluvastatin; fluvstatin-glucuronide; des-isopropyl-dihydro-fluvastatin-tetranor; des-isopropyl-dihydro-fluvastatin-tetranor-glucuronide; D-Glucose 6-phosphate; D-Galactose; D-Galactarate; D-Galactonate; galactitol; D-Galacturonate; D-Glucosamine; gamma-butyrobetaine; glycolaldehyde; glucuronide-conjugate of 3-methoxy-acetaminophen; D-glucose; D-gluconate; D-glucarate(2-); D-glucuronate; L-glutamine; Galantamine; Galantamine Glucuronide; L-glutamate; Glycine; Glycyl-L-asparagine; Glycyl-L-aspartate; glycine betaine; Glycerol; Glycerol 3-phosphate; Gly-Cys; Glycyl-L-glutamine; Glycyl-L-glutamate; Glycylleucine; Glycyl-L-methionine; Glycylphenylalanine; Glycylproline; Glycyl-L-tyrosine; Gemfibrozil; Gemfibrozil 1-O-Beta-Glucuronide; Gemfibrozil M1 (4-Ring Hydroxylated Metabolite); Gemfibrozil M2 (Benzyl Alcohol Metabolite); Gemfibrozil M3 (Benzoic Acid Metabolite); M3 Glucuronide; M2 Glucuronide; M1 Glucuronide.
Boundary reactions, extracellular space, both ways: Guanosine; glucuronide-thiomethyl-acetaminophen conjugate; proton; Water; Hexadecanoate (n-C16:0); hexanesulfonate; Hg2+; L-histidine; Hesperetin; Hesperetin 3,7-Diglucuronide; Hesperetin 3-O-Glucuronide (Aglycone Of Hesperidin); Hesperetin 3-O-Sulfate; Hesperetin 3-O-Glucuronide 7-Sulfate; Hesperetin 7-O-Glucuronide (Aglycone Of Hesperidin); Hesperetin 7-O-Sulfate; Hesperetin 7-O-Glucuronide 3-Sulfate; Hypoxanthine; ibuprofen-S; ibuprofen acyl glucuronide; L-Idonate; L-isoleucine; Indomethacin; Indomethacin Glucuronide; Indole; Inosine; Indinavir; Indanyl Glucuronide M1; Isethionic acid; Isoniazid; Isosorbide 5-Mononitrate; Isosorbide 5-Mononitrate 2-Beta-D-Glucuronide; potassium; Ketoprofen (2-(3-Benzoylphenyl)Propionic Acid); Ketoprofen Glucuronide; D-lactate; L-lactate; Lactulose; Lactose; L-leucine; Losartan-E3174/ losartan-M6; Losartan; Losartan-N1-glucuronide; Losartan-M4 (glucuronide derivative); Losartan-N2-glucuronide / Losartan-M7; L-lysine; L-malate; Maltose; Maltohexaose; maltotriose; D-Mannose; D-Mannose 6-phosphate; mannotriose (beta-1,4); Midazolam; Midazolam Glucuronide; Midazolam-Glucuronide; Melibiose; methanol; D-Methionine; L-methionine; L-methionyl-L-alanine; L-methionine-R-sulfoxide; L-Methionine Sulfoxide; magnesium; Misonidazole; Misonidazole Glucuronide; Mn2+; D-Mannitol; 3-(n-Morpholino)Propanesulfonic Acid; Menaquinone 8; Morphine; Morphine 3-Glucuronide; Morphine 6-Glucuronide; methanesulfonate; Metronidazole; Metronidazole Beta-D-Glucuronide; Sodium; Nitrosochloramphenicol; Ammonium; NMN; Nitrite; Nitrate; Nisoldipine (M5); Nisoldipine (M5) Glucuronide; Norverapamil; Norverapamil Glucuronide; Nitrazepam, Benzalin, Neozepam; O2; octadecanoate (n-C18:0); O-Desmethylepigalantamine; O-Desmethylepigalantamine Glucuronide; O-Desmethylgalantamine; O-Desmethylgalantamine Glucuronide; Etravarine Monohydroxylated (M1, M2, M3); Etravarine Monohydroxylated Glucuronide (M7); P-Hydroxyphenobarbital; Phenobarbital O-Glucuronide; Ornithine; Lead; p-Cresol; L-phenylalanine; Protoheme; p-hydroxyphenylpropionic acid; 3-(3-Hydroxyphenyl)Propionate Glucuronide; Phenacetin Glucuronide; hydrogenphosphate; Pimelate; (R)-Pantothenate; Diphosphate; Phenylpropanoate; L-proline; Probenecid; Probenecid Acyl Beta-D-Glucuronide; Prontosil; Prontosil Glucuronide; Propranolol; Propranolol Glucuronide; Paroxetine Mi; Paroxetine Mii; Paroxetine Mii Glucuronide; Paroxetine Mi Glucuronide; Putrescine; pitavastatin; pitavastatin-glucuronide; pravastatin; pravastatin glucuronide; R406; Lactam N-Glucuronide Of R406; R529; Glucuronide R529; R788 (Fostamatinib); Regorafenib; regorafenib-N-ß-glucuronide; Repaglinide; Repaglinide Acyl-Beta-D-Glucuronide; D-ribose; L-Rhamnose; SKF 104557 (N-Despropyl Ropinirole); SKF 104557 Carbamyl Glucuronide; SKF 96990; SKF 96990 Glucuronide; Hydroxy Ropinirole; SKF 89124 Glucuronide; rosuvastatin; rosuvastatin-glucuronide; Salicin; Sb-611855 (Intermediate Of M3); Sb_Y (Intermediate Of M4); D-glucitol; SCH 488128; SCH 57871.
Boundary reactions, extracellular space, both ways: SCH 57871 Glucuronide; selenate; selenite; D-serine; L-serine; Nw 1689 (N-Dealkylated Safinamide); Nw 1689 Acyl Glucuronide; Sulfathiazole; Sulfathiazole Glucuronide; Siroheme; simvastatin-acyl-glucuronide; 2-Sulfamoylacetylphenol; 2-Sulfamoylacetylphenol Glucuronide; simvastatin dihydroxy acid form; SN-38; SN38 glucuronide; sulfate; Spermidine; Sulfinpyrazone; Sulfinpyrazone Glucuronide; Sulfinpyrazone Sulfone; Sulfinpyrazone Sulfone Glucuronide; Sitagliptin; Sitagliptin M3 (Ether Glucuronide Conjugate Of A Hydroxylated Derivative); Sitagliptin M4 (N-Carbomyl Glucuronide Conjugate); Succinate; Sucrose; sulfoacetate; N-(2-Methyl-3-Chlorophenyl)-Anthranilic Acid; Taurine; Troglitazone; Troglitazone Glucuronide; Thiamin; L-threonine; thiomethyl-sulphoxide-conjugate-acetaminophen; Thymidine; Tolfenamic Acid; Tolfenamic Acid 1A; Tolfenamic Acid 1B; Tolfenamic Acid 1X; Tolfenamic Acid 2; Tolfenamic Acid 2A; Tolfenamic Acid 3; Tolfenamic Acid 4; N-(2-Hydroxymethyl-3-Chlorophenyl)-Anthranilic Acid; N-(2-Hydroxymethyl-3-Chloro-4-Hydroxyphenyl)-Anthranilic Acid; N-(2-Formyl-3-Chlorophenyl) Anthranilic Acid; N-(2-Methyl-3- Chloro-4-Hydroxyphenyl)-Anthranilic Acid; Tolfenamic Acid M4A; N-(2-Methyl-3-Chloro-5-Hydroxyphenyl)-Anthranilic Acid; Tolfenamic Acid M5A; Tolfenamic Acid M5B; N-(2-Carboxy-3-Chlorophenyl)-Anthranilic Acid; N-(2-Methyl-3-Chloro-4-Metoxyphenyl)-Anthranilic Acid; Telmisartan; Telmisartan Glucuronide; trimethylamine; thiomethyl-conjugate-acetaminophen; Trimethylamine N-oxide; Tolcapone; Tolcapone N-Acetyl Amino Metabolite; Tolcapone N-Acetyl Amino Glucuronide; Tolcapone Amine Derivative; Tolcapone Amine Glucuronide; Tolcapone 3-Beta-D-Glucuronide; Tempol 1-O-Glucuronide And 4-O-Glucoside; Tempol 4-O-Glucoside; Tempol 4-O-Glucuronide; Tempol Hydroxylamine; Trehalose; L-tryptophan; thiomethyl-sulphoxide-acetaminophen-glucuronide; thiosulfate(2-); tetradecanoate (n-C14:0); L-tyrosine; uracil; Uridine; L-valine; Xanthine; aldehydo-D-xylose; Zinc.

Genes: G434_RS09710, G434_RS05210, G434_RS12980, G434_RS17265, G434_RS13200, G434_RS08600, G434_RS03645, G434_RS09720, G434_RS09195, G434_RS00440, G434_RS02605, G434_RS07980, G434_RS24015, G434_RS22595, G434_RS09705, G434_RS16460, G434_RS13150, G434_RS11880, G434_RS11760, G434_RS12985, G434_RS15500, G434_RS12505, G434_RS11890, G434_RS04505, G434_RS11900, G434_RS15515, G434_RS11805, G434_RS01345, G434_RS11860, G434_RS11870, G434_RS11835, G434_RS11925, G434_RS10095, G434_RS09700, G434_RS11810, G434_RS11800, G434_RS20915, G434_RS16505, G434_RS20515, G434_RS11910, G434_RS08375, G434_RS12210, G434_RS07285, G434_RS10475, G434_RS11815, G434_RS07030, G434_RS02595, G434_RS05980, G434_RS11855, G434_RS12400, G434_RS15970, G434_RS05285, G434_RS11790, G434_RS11820, G434_RS11885, G434_RS10480, G434_RS11795, G434_RS05970, G434_RS08370, G434_RS11830, G434_RS11960, G434_RS07290, G434_RS11875, G434_RS12205, G434_RS10100, G434_RS11845, G434_RS20525, G434_RS01170, G434_RS17870, G434_RS08365, G434_RS11850, G434_RS20520, G434_RS11905, G434_RS11865, G434_RS07300, G434_RS11755, G434_RS05190, G434_RS19430, G434_RS00495, G434_RS08595, G434_RS04500, G434_RS11825, G434_RS07650, G434_RS14055, G434_RS11840, G434_RS19765, G434_RS12405, G434_RS11570, G434_RS15100, G434_RS20510, G434_RS11915, G434_RS20505, G434_RS03365, G434_RS08360, G434_RS13030, G434_RS11920, G434_RS12975, G434_RS08355, G434_RS15705, G434_RS12485, G434_RS09695, G434_RS15510, G434_RS16805